TRUNC_050 (petemeng/metagenomics-best-practices): formate assimilation into 5,10-methylenetetrahydrofolate
Organism: an organism or community that the file does not name
3 reactions and 1 gene.

reaction | equation | compartment | EC | gene rule | PMID
rxn00690_c0: Formate:tetrahydrofolate ligase (ADP-forming) | ATP + Formate + Tetrahydrofolate -> ADP + Phosphate + 10-Formyltetrahydrofolate | cytosol | 6.3.4.3 | - | -
rxn01211_c0: 5,10-Methenyltetrahydrofolate 5-hydrolase(decyclizing) | H2O + 5-10-Methenyltetrahydrofolate <-> H+ + 10-Formyltetrahydrofolate | cytosol | 3.5.4.9 | TRUNC_050__k141_31077_36 | -
rxn00907_c0: 5,10-methylenetetrahydrofolate:NADP+ oxidoreductase | NADP + 5-10-Methylenetetrahydrofolate <-> NADPH + 5-10-Methenyltetrahydrofolate | cytosol | 1.5.1.5 | TRUNC_050__k141_31077_36 | -